Pyruvate metabolism in Lactobacillus antri DSM 16041
Subsystem of EMBL GEMs Lactobacillus antri DSM 16041, a genome-scale metabolic model of Lactobacillus antri DSM 16041. It holds 8 reactions and 7 genes.
The model file names no subsystems; reactions are grouped by the subsystem or pathway that their identifiers have in BiGG, VMH, KEGG or MetaCyc, so a group may be only a fragment of its pathway.

1. Acetate kinase, EC 2.7.2.15
   Acetate + ATP <=> Acetyl phosphate + ADP  (cytosol)
   Genes: WP_007124751.1

2. Phosphotransacetylase, EC 2.3.1.8
   Acetyl-CoA + Phosphate <=> Acetyl phosphate + CoA  (cytosol)
   Genes: WP_007124342.1

3. Aldose reductase (acetol)
   Acetol + H+ + NADPH => (S)-Propane-1,2-diol + NADP+  (cytosol)

4. D-lactate dehydrogenase, EC 1.1.1.28
   D-Lactate + NAD+ <=> H+ + NADH + Pyruvate  (cytosol)
   Genes: WP_007123682.1 or WP_007123851.1

5. Oxaloacetate decarboxylase sodium pump
   H+ [cytosol] + 2 Sodium [cytosol] + Oxaloacetate [cytosol] => CO2 [cytosol] + Pyruvate [cytosol] + 2 Sodium [periplasm]

6. Acetaldehyde dehydrogenase (acetylating), EC 1.2.1.10
   Acetaldehyde + CoA + NAD+ <=> Acetyl-CoA + H+ + NADH  (cytosol)
   Genes: WP_007124267.1

7. Alcohol dehydrogenase  reverse rxn  acetaldehyde   ethanol, EC 1.1.1.71
   Acetaldehyde + H+ + NADH => Ethanol + NAD+  (cytosol)
   Genes: WP_007124043.1 or WP_007124115.1

8. Alcohol dehydrogenase (ethanol), EC 1.1.1.71
   Ethanol + NAD+ <=> Acetaldehyde + H+ + NADH  (cytosol)
   Genes: WP_007124043.1 or WP_007124115.1

Genes: WP_007124267.1, WP_007124751.1, WP_007124043.1, WP_007124115.1, WP_007123682.1, WP_007123851.1, WP_007124342.1